AGORA2 Escherichia coli KTE141: Nitrogen metabolism
Organism: Escherichia coli KTE141
4 reactions and 4 genes.

1. NADH:hydroxylamine oxidoreductase
   H2O + NAD+ + Ammonium ⇌ 2 H+ + Hydroxylamine + NADH  (cytosol)
   Genes: WP_000458843.1 or A1YS_RS16750

2. nitric oxide dioxygenase, EC 1.14.12.17
   NADH + 2 Nitric oxide + 2 O2 → H+ + NAD+ + 2 Nitrate  (cytosol)
   Genes: 1182721.3.3148_88.peg

3. nitric oxide dioxygenase, EC 1.14.12.17
   NADPH + 2 Nitric oxide + 2 O2 → H+ + NADP+ + 2 Nitrate  (cytosol)
   Genes: 1182721.3.3148_88.peg

4. Ureidoglycolate hydrolase, EC 3.5.3.19
   H2O + 2 H+ + (-)-Ureidoglycolate → CO2 + glyoxylate + 2 Ammonium  (cytosol)
   Genes: A1YS_RS18295